Pyruvate metabolism in Listeria monocytogenes
Subsystem of Listeria_monocytogenes_SLCC_2540 (opencobra/cobratoolbox), a genome-scale metabolic model of Listeria monocytogenes. It holds 16 reactions and 25 genes.

- Coenzyme A + acetaldehyde + Nicotinamide adenine dinucleotide <-> proton + Acetyl-CoA + Nicotinamide adenine dinucleotide - reduced in the cytosol. acetaldehyde dehydrogenase (acetylating) (EC 1.2.1.10), encoded by 879089.6.peg.1715.
- Acetyl-CoA + Carboxybiotin-carboxyl-carrier protein -> Holocarboxylase (biotin covalent bound to Lys residue of apoC) + Malonyl-CoA in the cytosol. Acetyl-CoA:carbon-dioxide ligase (ADP-forming), encoded by 879089.6.peg.1654 and 879089.6.peg.1653.
- carbon dioxide + Acetyl-CoA + Reduced ferredoxin <-> proton + Coenzyme A + pyruvate + Oxidized ferredoxin in the cytosol. Pyruvate-flavodoxin oxidoreductase (EC 1.2.7.-), encoded by 879089.6.peg.826.
- 2 Ferricytochrome c + (S)-lactate <-> 2 proton + pyruvate + 2 Ferrocytochrome C in the cytosol. L-Lactate dehydrogenase, reversible, encoded by 879089.6.peg.215 or 879089.6.peg.1615 or 879089.6.peg.1750.
- Coenzyme A + pyruvate -> Acetyl-CoA + Formate in the cytosol. pyruvate formate lyase (EC 2.3.1.54), encoded by (879089.6.peg.1998 or 879089.6.peg.1457) or 879089.6.peg.1458.
- Acetyl-CoA + hydrogenphosphate <-> Coenzyme A + Acetyl phosphate in the cytosol. phosphotransacetylase (EC 2.3.1.8), encoded by 879089.6.peg.2197.
- ATP + acetate <-> ADP + Acetyl phosphate in the cytosol. acetate kinase (EC 2.7.2.1, 2.7.2.15), encoded by 879089.6.peg.1662.
- Water + pyruvate + Ubiquinone-8 -> carbon dioxide + acetate + Ubiquinol-8 in the cytosol. pyruvate oxidase, encoded by 879089.6.peg.735.
- proton + Nicotinamide adenine dinucleotide - reduced + D-Glyceraldehyde <-> Nicotinamide adenine dinucleotide + Glycerol in the cytosol. alcohol dehydrogenase (glycerol) (EC 1.1.1.21, 1.1.1.72), encoded by 879089.6.peg.773 or 879089.6.peg.1155 or 879089.6.peg.1715.
- Nicotinamide adenine dinucleotide + butanol <-> proton + Nicotinamide adenine dinucleotide - reduced + Butanal in the cytosol. alcohol dehydrogenase (butanol) (EC 1.1.1, 1.1.1.-), encoded by 879089.6.peg.558.
- Phosphoenolpyruvate + glycerone -> pyruvate + Dihydroxyacetone phosphate in the cytosol. Dihydroxyacetone phosphotransferase (EC 2.7.1.121), encoded by (879089.6.peg.360 or 879089.6.peg.2747) or (879089.6.peg.2748 or 879089.6.peg.364) or (879089.6.peg.361 or 879089.6.peg.2746) or (879089.6.peg.2748 or 879089.6.peg.364).
- Dihydroxyacetone phosphate -> hydrogenphosphate + methylglyoxal in the cytosol. methylglyoxal synthase (EC 4.2.3.3), encoded by 879089.6.peg.1987.
- Reduced glutathione + methylglyoxal -> (R)-S-lactoylglutathionate(1-) in the cytosol. lactoylglutathione lyase (EC 4.4.1.5), encoded by 879089.6.peg.2263.
- Water + (R)-S-lactoylglutathionate(1-) -> proton + Reduced glutathione + (R)-lactate in the cytosol. hydroxyacylglutathione hydrolase (EC 3.1.2.6), encoded by 879089.6.peg.2262.
- Ubiquinone-8 + (S)-lactate -> pyruvate + Ubiquinol-8 in the cytosol. L-Lactate dehydrogenase (ubiquinone) (EC 1.1.2.3), encoded by 879089.6.peg.215 or 879089.6.peg.1615 or 879089.6.peg.1750.
- Menaquinone 8 + (S)-lactate -> pyruvate + Menaquinol 8 in the cytosol. L-Lactate dehydrogenase (menaquinone) (EC 1.1.2.3), encoded by 879089.6.peg.215 or 879089.6.peg.1615 or 879089.6.peg.1750.

Genes: 879089.6.peg.1715, 879089.6.peg.1654, 879089.6.peg.1653, 879089.6.peg.1662, 879089.6.peg.773, 879089.6.peg.1155, 879089.6.peg.558, 879089.6.peg.360, 879089.6.peg.2747, 879089.6.peg.2748, 879089.6.peg.364, 879089.6.peg.361, 879089.6.peg.2746, 879089.6.peg.2262, 879089.6.peg.2263, 879089.6.peg.215, 879089.6.peg.1615, 879089.6.peg.1750, 879089.6.peg.1987, 879089.6.peg.1998, 879089.6.peg.1457, 879089.6.peg.1458, 879089.6.peg.826, 879089.6.peg.735, 879089.6.peg.2197